Clostridioides_4 (cgj-tang/MAMBO_MCMC_run): Inositol phosphate metabolism
Organism: Clostridioides difficile BI1
3 reactions and 4 genes.
The model file names no subsystems; reactions are grouped by the subsystem or pathway that their identifiers have in BiGG, VMH, KEGG or MetaCyc, so a group may be only a fragment of its pathway.

reaction | equation | compartment | EC | gene rule | PMID
rxn02489_c0: ATP:1D-myo-inositol-1,3,4,6-tetrakisphosphate 5-phosphotransferase | ATP + Inositol 1,3,4,6-tetrakisphosphate ⇌ ADP + Inositol 1,3,4,5,6-pentakisphosphate | cytosol_0 | 2.7.1.140 | fig|699034.5.peg.3448 | -
rxn02418_c0: myo inositol hexakisphosphate 4 phosphohydrolase | H2O + Phytate ⇌ Phosphate + H+ + Inositol 1,2,3,5,6-pentakisphosphate | cytosol_0 | 3.1.3.26, 3.1.3.62 | (fig|699034.5.peg.905) or (fig|699034.5.peg.342) | -
rxn12147_c0: 3D 3 54 Trihydroxycyclohexane 1 2 dione acylhydrolase decyclizing | H2O + DKDI → H+ + 5-Deoxy glucuronic acid | cytosol_0 | 3.7.1.-, 3.7.1.22 | fig|699034.5.peg.3420 | -